# Biosynthesis of amino acids - Streptomyces fradiae
KEGG pathway sfb01230
Organism: Streptomyces fradiae (Prokaryotes > Bacteria > Actinomycetota > Streptomyces)
The steps and any description are KEGG's general ones. This genome's genes are matched to them by orthology.
Only part of this genome's gene assignments is listed here.
Class: Pathway map

Valine/isoleucine biosynthesis, pyruvate => valine / 2-oxobutanoate => isoleucine (module M00019, complete in this genome)
Step 1: Pyruvate => (S)-2-Acetolactate. (S)-2-Acetolactate + CO2 <=> 2 Pyruvate (R00226, EC 2.2.1.6). Catalysed by acetolactate synthase I/II/III large subunit: CP974_10130, CP974_22015; acetolactate synthase I/III small subunit: ilvN (CP974_22020).
Step 2: (S)-2-Acetolactate <=> 3-Hydroxy-3-methyl-2-oxobutanoic acid (R05071, EC 1.1.1.86). Catalysed by ketol-acid reductoisomerase: ilvC (CP974_22025).
Step 3: 3-Hydroxy-3-methyl-2-oxobutanoic acid => (R)-2,3-Dihydroxy-3-methylbutanoate. (R)-2,3-Dihydroxy-3-methylbutanoate + NADP+ <=> 3-Hydroxy-3-methyl-2-oxobutanoic acid + NADPH + H+ (R04440, EC 1.1.1.86). Catalysed by ketol-acid reductoisomerase: ilvC.
- Alternative to steps 2-3: (S)-2-Acetolactate => (R)-2,3-Dihydroxy-3-methylbutanoate. (R)-2,3-Dihydroxy-3-methylbutanoate + NADP+ <=> (S)-2-Acetolactate + NADPH + H+ (R04439, EC 1.1.1.86). Catalysed by ketol-acid reductoisomerase: ilvC.
Step 4: (R)-2,3-Dihydroxy-3-methylbutanoate => 3-Methyl-2-oxobutanoic acid. (R)-2,3-Dihydroxy-3-methylbutanoate <=> 3-Methyl-2-oxobutanoic acid + H2O (R04441, EC 4.2.1.9). Catalysed by dihydroxy-acid dehydratase: CP974_17075.
Step 5: 3-Methyl-2-oxobutanoic acid <=> L-Valine. L-Valine + 2-Oxoglutarate <=> 3-Methyl-2-oxobutanoic acid + L-Glutamate (R01214, EC 2.6.1.42). Catalysed by branched-chain amino acid aminotransferase: CP974_04125, CP974_22065.
Step 6: New starting compound: 2-Oxobutanoate => (S)-2-Aceto-2-hydroxybutanoate. Pyruvate + 2-Oxobutanoate <=> (S)-2-Aceto-2-hydroxybutanoate + CO2 (R08648, EC 2.2.1.6). Catalysed by acetolactate synthase I/II/III large subunit: CP974_10130, CP974_22015; acetolactate synthase I/III small subunit: ilvN.
Step 7: (S)-2-Aceto-2-hydroxybutanoate <=> (R)-3-Hydroxy-3-methyl-2-oxopentanoate (R05069, EC 1.1.1.86). Catalysed by ketol-acid reductoisomerase: ilvC.
Step 8: (R)-3-Hydroxy-3-methyl-2-oxopentanoate => (R)-2,3-Dihydroxy-3-methylpentanoate. (R)-2,3-Dihydroxy-3-methylpentanoate + NADP+ <=> (R)-3-Hydroxy-3-methyl-2-oxopentanoate + NADPH + H+ (R05068, EC 1.1.1.86). Catalysed by ketol-acid reductoisomerase: ilvC.
Step 9: (R)-2,3-Dihydroxy-3-methylpentanoate => (S)-3-Methyl-2-oxopentanoic acid. (R)-2,3-Dihydroxy-3-methylpentanoate <=> (S)-3-Methyl-2-oxopentanoic acid + H2O (R05070, EC 4.2.1.9). Catalysed by dihydroxy-acid dehydratase: CP974_17075.
Step 10: (S)-3-Methyl-2-oxopentanoic acid <=> L-Isoleucine. L-Isoleucine + 2-Oxoglutarate <=> (S)-3-Methyl-2-oxopentanoic acid + L-Glutamate (R02199, EC 2.6.1.42). Catalysed by branched-chain amino acid aminotransferase: CP974_04125, CP974_22065.

Lysine biosynthesis, succinyl-DAP pathway, aspartate => lysine (module M00016, complete in this genome)
Step 1: L-Aspartate => 4-Phospho-L-aspartate. ATP + L-Aspartate <=> ADP + 4-Phospho-L-aspartate (R00480, EC 2.7.2.4). Catalysed by aspartate kinase: CP974_12970, CP974_16255.
Step 2: 4-Phospho-L-aspartate => L-Aspartate 4-semialdehyde. L-Aspartate 4-semialdehyde + Orthophosphate + NADP+ <=> 4-Phospho-L-aspartate + NADPH + H+ (R02291, EC 1.2.1.11). Catalysed by aspartate-semialdehyde dehydrogenase: CP974_09655, CP974_12975.
Step 3: L-Aspartate 4-semialdehyde => (2S,4S)-4-Hydroxy-2,3,4,5-tetrahydrodipicolinate. L-Aspartate 4-semialdehyde + Pyruvate <=> (2S,4S)-4-Hydroxy-2,3,4,5-tetrahydrodipicolinate + H2O (R10147, EC 4.3.3.7). Catalysed by 4-hydroxy-tetrahydrodipicolinate synthase: CP974_02195, CP974_05780, dapA (CP974_06275), CP974_19195, CP974_22955, CP974_28475.
Step 4: (2S,4S)-4-Hydroxy-2,3,4,5-tetrahydrodipicolinate => 2,3,4,5-Tetrahydrodipicolinate. 2,3,4,5-Tetrahydrodipicolinate + NAD+ + H2O <=> (2S,4S)-4-Hydroxy-2,3,4,5-tetrahydrodipicolinate + NADH + H+ (R04198, EC 1.17.1.8). Catalysed by 4-hydroxy-tetrahydrodipicolinate reductase: CP974_22930. Alternatively: 2,3,4,5-Tetrahydrodipicolinate + NADP+ + H2O <=> (2S,4S)-4-Hydroxy-2,3,4,5-tetrahydrodipicolinate + NADPH + H+ (R04199, EC 1.17.1.8). Catalysed by 4-hydroxy-tetrahydrodipicolinate reductase: CP974_22930.
Step 5: 2,3,4,5-Tetrahydrodipicolinate => N-Succinyl-2-L-amino-6-oxoheptanedioate. Succinyl-CoA + 2,3,4,5-Tetrahydrodipicolinate + H2O <=> CoA + N-Succinyl-2-L-amino-6-oxoheptanedioate (R04365, EC 2.3.1.117). Catalysed by 2,3,4,5-tetrahydropyridine-2,6-dicarboxylate N-succinyltransferase: dapD (CP974_06285).
Step 6: N-Succinyl-2-L-amino-6-oxoheptanedioate => N-Succinyl-LL-2,6-diaminoheptanedioate. N-Succinyl-LL-2,6-diaminoheptanedioate + 2-Oxoglutarate <=> N-Succinyl-2-L-amino-6-oxoheptanedioate + L-Glutamate (R04475, EC 2.6.1.17). Catalysed by acetylornithine/N-succinyldiaminopimelate aminotransferase: CP974_04265; N-succinyldiaminopimelate aminotransferase: dapC (CP974_15985).
Step 7: N-Succinyl-LL-2,6-diaminoheptanedioate => LL-2,6-Diaminoheptanedioate. N-Succinyl-LL-2,6-diaminoheptanedioate + H2O <=> Succinate + LL-2,6-Diaminoheptanedioate (R02734, EC 3.5.1.18). Catalysed by succinyl-diaminopimelate desuccinylase: CP974_20350.
Step 8: LL-2,6-Diaminoheptanedioate <=> meso-2,6-Diaminoheptanedioate (R02735, EC 5.1.1.7). Catalysed by diaminopimelate epimerase: CP974_23185.
Step 9: meso-2,6-Diaminoheptanedioate => L-Lysine. meso-2,6-Diaminoheptanedioate <=> L-Lysine + CO2 (R00451, EC 4.1.1.20). Catalysed by diaminopimelate decarboxylase: lysA (CP974_02420), CP974_11535, lysA (CP974_21340), CP974_25240.

Methionine biosynthesis, aspartate => homoserine => methionine (module M00017, complete in this genome)
Step 1: L-Aspartate => 4-Phospho-L-aspartate. Reaction R00480 (CP974_12970, CP974_16255), as in step 1 of module M00016.
Step 2: 4-Phospho-L-aspartate => L-Aspartate 4-semialdehyde. Reaction R02291 (CP974_09655, CP974_12975), as in step 2 of module M00016.
Step 3: L-Aspartate 4-semialdehyde => L-Homoserine. L-Homoserine + NAD+ <=> L-Aspartate 4-semialdehyde + NADH + H+ (R01773, EC 1.1.1.3). Catalysed by homoserine dehydrogenase: CP974_21345. Alternatively: L-Homoserine + NADP+ <=> L-Aspartate 4-semialdehyde + NADPH + H+ (R01775, EC 1.1.1.3). Catalysed by homoserine dehydrogenase: CP974_21345.
Step 4: L-Homoserine => O-Succinyl-L-homoserine. Succinyl-CoA + L-Homoserine <=> CoA + O-Succinyl-L-homoserine (R01777, EC 2.3.1.46). Catalysed by homoserine O-succinyltransferase/O-acetyltransferase: CP974_08830.
Step 5: O-Succinyl-L-homoserine => L-Cystathionine. O-Succinyl-L-homoserine + L-Cysteine <=> L-Cystathionine + Succinate (R03260, EC 2.5.1.48). Catalysed by cystathionine gamma-synthase: CP974_19675.
Step 6: From the product of step 3: L-Homoserine => O-Phospho-L-homoserine. ATP + L-Homoserine <=> ADP + O-Phospho-L-homoserine (R01771, EC 2.7.1.39). Catalysed by homoserine kinase: CP974_21355.
Step 7: O-Phospho-L-homoserine => L-Cystathionine. Reaction R13363.
Step 8: L-Cystathionine => L-Homocysteine. L-Cystathionine + H2O <=> L-Homocysteine + Ammonia + Pyruvate (R01286, EC 4.4.1.13). Catalysed by cysteine-S-conjugate beta-lyase: CP974_16030.
Step 9: L-Homocysteine => L-Methionine. 5-Methyltetrahydrofolate + L-Homocysteine <=> Tetrahydrofolate + L-Methionine (R00946, EC 2.1.1.13). Catalysed by 5-methyltetrahydrofolate--homocysteine methyltransferase: metH (CP974_04645).

Histidine biosynthesis, PRPP => histidine (module M00026, complete in this genome)
Step 1: 5-Phospho-alpha-D-ribose 1-diphosphate => 1-(5-Phospho-D-ribosyl)-ATP. 1-(5-Phospho-D-ribosyl)-ATP + Diphosphate <=> ATP + 5-Phospho-alpha-D-ribose 1-diphosphate (R01071, EC 2.4.2.17). Catalysed by ATP phosphoribosyltransferase: CP974_03620.
Step 2: 1-(5-Phospho-D-ribosyl)-ATP => Phosphoribosyl-AMP. 1-(5-Phospho-D-ribosyl)-ATP + H2O <=> Phosphoribosyl-AMP + Diphosphate (R04035, EC 3.6.1.31). Catalysed by phosphoribosyl-ATP pyrophosphohydrolase: CP974_03625.
Step 3: Phosphoribosyl-AMP => 5-(5-Phospho-D-ribosylaminoformimino)-1-(5-phosphoribosyl)-imidazole-4-carboxamide. Phosphoribosyl-AMP + H2O <=> 5-(5-Phospho-D-ribosylaminoformimino)-1-(5-phosphoribosyl)-imidazole-4-carboxamide (R04037, EC 3.5.4.19). Catalysed by phosphoribosyl-AMP cyclohydrolase: hisI (CP974_06785).
Step 4: 5-(5-Phospho-D-ribosylaminoformimino)-1-(5-phosphoribosyl)-imidazole-4-carboxamide <=> N-(5'-Phospho-D-1'-ribulosylformimino)-5-amino-1-(5''-phospho-D-ribosyl)-4-imidazolecarboxamide (R04640, EC 5.3.1.16). Catalysed by phosphoribosyl isomerase A: priA (CP974_06810).
Step 5: N-(5'-Phospho-D-1'-ribulosylformimino)-5-amino-1-(5''-phospho-D-ribosyl)-4-imidazolecarboxamide => D-erythro-1-(Imidazol-4-yl)glycerol 3-phosphate. N-(5'-Phospho-D-1'-ribulosylformimino)-5-amino-1-(5''-phospho-D-ribosyl)-4-imidazolecarboxamide + L-Glutamine <=> D-erythro-1-(Imidazol-4-yl)glycerol 3-phosphate + 1-(5'-Phosphoribosyl)-5-amino-4-imidazolecarboxamide + L-Glutamate (R04558, EC 4.3.2.10). Catalysed by imidazole glycerol-phosphate synthase subunit HisF: hisF (CP974_06800), CP974_24460; imidazole glycerol-phosphate synthase subunit HisH: hisH (CP974_06815).
Step 6: D-erythro-1-(Imidazol-4-yl)glycerol 3-phosphate => 3-(Imidazol-4-yl)-2-oxopropyl phosphate. D-erythro-1-(Imidazol-4-yl)glycerol 3-phosphate <=> 3-(Imidazol-4-yl)-2-oxopropyl phosphate + H2O (R03457, EC 4.2.1.19). Catalysed by imidazoleglycerol-phosphate dehydratase: hisB (CP974_06820).
Step 7: 3-(Imidazol-4-yl)-2-oxopropyl phosphate => L-Histidinol phosphate. L-Histidinol phosphate + 2-Oxoglutarate <=> 3-(Imidazol-4-yl)-2-oxopropyl phosphate + L-Glutamate (R03243, EC 2.6.1.9). Catalysed by histidinol-phosphate aminotransferase: CP974_05625, CP974_06825, hisC (CP974_15120).
Step 8: L-Histidinol phosphate => L-Histidinol. L-Histidinol phosphate + H2O <=> L-Histidinol + Orthophosphate (R03013, EC 3.1.3.15). Catalysed by histidinol-phosphatase: hisN (CP974_20745).
Step 9: L-Histidinol => L-Histidinal. L-Histidinol + NAD+ <=> L-Histidinal + NADH + H+ (R03012, EC 1.1.1.23). Catalysed by histidinol dehydrogenase: hisD (CP974_06830).
Step 10: L-Histidinal => L-Histidine. L-Histidinal + H2O + NAD+ <=> L-Histidine + NADH + H+ (R01163, EC 1.1.1.23). Catalysed by histidinol dehydrogenase: hisD.

Glycolysis, core module involving three-carbon compounds (module M00002, complete in this genome)
Step 1: Glycerone phosphate <=> D-Glyceraldehyde 3-phosphate. D-Glyceraldehyde 3-phosphate <=> Glycerone phosphate (R01015, EC 5.3.1.1). Catalysed by triosephosphate isomerase (TIM): CP974_06425.
Step 2: D-Glyceraldehyde 3-phosphate <=> 3-Phospho-D-glyceroyl phosphate. D-Glyceraldehyde 3-phosphate + Orthophosphate + NAD+ <=> 3-Phospho-D-glyceroyl phosphate + NADH + H+ (R01061, EC 1.2.1.12). Catalysed by glyceraldehyde 3-phosphate dehydrogenase (phosphorylating): CP974_01630, gap (CP974_06435).
Step 3: 3-Phospho-D-glyceroyl phosphate <=> 3-Phospho-D-glycerate. ATP + 3-Phospho-D-glycerate <=> ADP + 3-Phospho-D-glyceroyl phosphate (R01512, EC 2.7.2.3). Catalysed by phosphoglycerate kinase: pgk (CP974_06430).
Step 4: 3-Phospho-D-glycerate <=> 2-Phospho-D-glycerate. 2-Phospho-D-glycerate <=> 3-Phospho-D-glycerate (R01518, EC 5.4.2.11). Catalysed by 2,3-bisphosphoglycerate-dependent phosphoglycerate mutase: CP974_13610.
Step 5: 2-Phospho-D-glycerate <=> Phosphoenolpyruvate. 2-Phospho-D-glycerate <=> Phosphoenolpyruvate + H2O (R00658, EC 4.2.1.11). Catalysed by enolase 1/2/3: CP974_11680.
Step 6: Phosphoenolpyruvate => Pyruvate. ATP + Pyruvate <=> ADP + Phosphoenolpyruvate (R00200, EC 2.7.1.40). Catalysed by pyruvate kinase: pyk (CP974_06670), pyk (CP974_21660).

Ornithine biosynthesis, glutamate => ornithine (module M00028, complete in this genome)
Step 1: L-Glutamate => N-Acetyl-L-glutamate. Acetyl-CoA + L-Glutamate <=> CoA + N-Acetyl-L-glutamate (R00259, EC 2.3.1.1). Catalysed by amino-acid N-acetyltransferase: CP974_16975; glutamate N-acetyltransferase / amino-acid N-acetyltransferase: argJ (CP974_04275); N-acetylglutamate synthase: CP974_20325.
Step 2: N-Acetyl-L-glutamate => N-Acetyl-L-glutamate 5-phosphate. ATP + N-Acetyl-L-glutamate <=> ADP + N-Acetyl-L-glutamate 5-phosphate (R02649, EC 2.7.2.8). Catalysed by acetylglutamate kinase: argB (CP974_04270).
Step 3: N-Acetyl-L-glutamate 5-phosphate => N-Acetyl-L-glutamate 5-semialdehyde. N-Acetyl-L-glutamate 5-semialdehyde + Orthophosphate + NADP+ <=> N-Acetyl-L-glutamate 5-phosphate + NADPH + H+ (R03443, EC 1.2.1.38). Catalysed by N-acetyl-gamma-glutamyl-phosphate reductase: CP974_04280.
Step 4: N-Acetyl-L-glutamate 5-semialdehyde => N-Acetylornithine. N-Acetylornithine + 2-Oxoglutarate <=> N-Acetyl-L-glutamate 5-semialdehyde + L-Glutamate (R02283, EC 2.6.1.11). Catalysed by acetylornithine/N-succinyldiaminopimelate aminotransferase: CP974_04265.
Step 5: N-Acetylornithine => L-Ornithine. N-Acetylornithine + L-Glutamate <=> L-Ornithine + N-Acetyl-L-glutamate (R02282, EC 2.3.1.35). Catalysed by glutamate N-acetyltransferase / amino-acid N-acetyltransferase: argJ.

Pentose phosphate pathway, non-oxidative phase, fructose-6P => ribose-5P (module M00007, complete in this genome)
Step 1: D-Fructose 6-phosphate + D-Glyceraldehyde 3-phosphate <=> D-Erythrose 4-phosphate + D-Xylulose 5-phosphate (R01067, EC 2.2.1.1). Catalysed by transketolase: CP974_06370, CP974_26420.
Step 2: D-Erythrose 4-phosphate + D-Fructose 6-phosphate <=> Sedoheptulose 7-phosphate + D-Glyceraldehyde 3-phosphate. Sedoheptulose 7-phosphate + D-Glyceraldehyde 3-phosphate <=> D-Erythrose 4-phosphate + D-Fructose 6-phosphate (R08575, EC 2.2.1.2). Catalysed by transaldolase: tal (CP974_06375).
Step 3: Sedoheptulose 7-phosphate + D-Glyceraldehyde 3-phosphate <=> D-Ribose 5-phosphate + D-Xylulose 5-phosphate (R01641, EC 2.2.1.1). Catalysed by transketolase: CP974_06370, CP974_26420.
Step 4: D-Xylulose 5-phosphate <=> D-Ribulose 5-phosphate. D-Ribulose 5-phosphate <=> D-Xylulose 5-phosphate (R01529, EC 5.1.3.1). Catalysed by ribulose-phosphate 3-epimerase: rpe (CP974_03755).
Step 5: D-Ribulose 5-phosphate <=> D-Ribose 5-phosphate. D-Ribose 5-phosphate <=> D-Ribulose 5-phosphate (R01056, EC 5.3.1.6). Catalysed by ribose 5-phosphate isomerase B: CP974_09585.

Serine biosynthesis, glycerate-3P => serine (module M00020, complete in this genome)
Step 1: 3-Phospho-D-glycerate <=> 3-Phosphonooxypyruvate. 3-Phospho-D-glycerate + NAD+ <=> 3-Phosphonooxypyruvate + NADH + H+ (R01513, EC 1.1.1.95). Catalysed by D-3-phosphoglycerate dehydrogenase / 2-oxoglutarate reductase: CP974_22030.
Step 2: 3-Phosphonooxypyruvate <=> O-Phospho-L-serine. O-Phospho-L-serine + 2-Oxoglutarate <=> 3-Phosphonooxypyruvate + L-Glutamate (R04173, EC 2.6.1.52). Catalysed by phosphoserine aminotransferase: serC (CP974_12930).
Step 3: O-Phospho-L-serine => L-Serine. O-Phospho-L-serine + H2O <=> L-Serine + Orthophosphate (R00582, EC 3.1.3.3). Catalysed by phosphoserine phosphatase: serB (CP974_05365).

Citrate cycle, first carbon oxidation, oxaloacetate => 2-oxoglutarate (module M00010, complete in this genome)
Step 1: Oxaloacetate + Acetyl-CoA => Citrate. Citrate + CoA <=> Acetyl-CoA + H2O + Oxaloacetate (R00351, EC 2.3.3.1). Catalysed by citrate synthase: CP974_09995, CP974_12880.
Step 2: Citrate => Isocitrate. Citrate <=> cis-Aconitate + H2O (R01325, EC 4.2.1.3). Catalysed by aconitate hydratase A / 2-methylisocitrate dehydratase: acnA (CP974_24815). Then: Isocitrate <=> cis-Aconitate + H2O (R01900, EC 4.2.1.3). Catalysed by aconitate hydratase A / 2-methylisocitrate dehydratase: acnA. Alternatively: Citrate <=> Isocitrate (R01324, EC 4.2.1.3). Catalysed by aconitate hydratase A / 2-methylisocitrate dehydratase: acnA.
Step 3: Isocitrate => 2-Oxoglutarate. Isocitrate + NADP+ <=> Oxalosuccinate + NADPH + H+ (R01899, EC 1.1.1.42). Catalysed by isocitrate dehydrogenase: CP974_27265. Then: Oxalosuccinate <=> 2-Oxoglutarate + CO2 (R00268, EC 1.1.1.42). Catalysed by isocitrate dehydrogenase: CP974_27265. Alternatively: Isocitrate + NADP+ <=> 2-Oxoglutarate + CO2 + NADPH + H+ (R00267, EC 1.1.1.42). Catalysed by isocitrate dehydrogenase: CP974_27265.

Proline biosynthesis, glutamate => proline (module M00015, complete in this genome)
Step 1: L-Glutamate => L-Glutamyl 5-phosphate. ATP + L-Glutamate <=> ADP + L-Glutamyl 5-phosphate (R00239, EC 2.7.2.11). Catalysed by glutamate 5-kinase: CP974_09305.
Step 2: L-Glutamyl 5-phosphate => L-Glutamate 5-semialdehyde. L-Glutamate 5-semialdehyde + Orthophosphate + NADP+ <=> L-Glutamyl 5-phosphate + NADPH + H+ (R03313, EC 1.2.1.41). Catalysed by glutamate-5-semialdehyde dehydrogenase: CP974_09295.
Step 3: L-Glutamate 5-semialdehyde => (S)-1-Pyrroline-5-carboxylate. L-Glutamate 5-semialdehyde <=> (S)-1-Pyrroline-5-carboxylate + H2O (R03314). Non-enzymatic.
Step 4: (S)-1-Pyrroline-5-carboxylate => L-Proline. L-Proline + NADP+ <=> (S)-1-Pyrroline-5-carboxylate + NADPH + H+ (R01251, EC 1.5.1.2). Catalysed by pyrroline-5-carboxylate reductase: proC (CP974_17095).

Arginine biosynthesis, ornithine => arginine (module M00844, complete in this genome)
Step 1: Carbamoyl phosphate + L-Ornithine => L-Citrulline. Carbamoyl phosphate + L-Ornithine <=> Orthophosphate + L-Citrulline (R01398, EC 2.1.3.3). Catalysed by ornithine carbamoyltransferase: argF (CP974_24740).
Step 2: L-Citrulline + L-Aspartate => N-(L-Arginino)succinate. ATP + L-Citrulline + L-Aspartate <=> AMP + Diphosphate + N-(L-Arginino)succinate (R01954, EC 6.3.4.5). Catalysed by argininosuccinate synthase: CP974_04250.
Step 3: N-(L-Arginino)succinate => L-Arginine + Fumarate. N-(L-Arginino)succinate <=> Fumarate + L-Arginine (R01086, EC 4.3.2.1). Catalysed by argininosuccinate lyase: argH (CP974_04245).

Cysteine biosynthesis, homocysteine + serine => cysteine (module M00338, complete in this genome)
Step 1: L-Serine + L-Homocysteine => L-Cystathionine. L-Serine + L-Homocysteine <=> L-Cystathionine + H2O (R01290, EC 4.2.1.22). Catalysed by cystathionine beta-synthase: CP974_11590.
Step 2: L-Cystathionine => L-Cysteine. L-Cystathionine + H2O <=> L-Cysteine + Ammonia + 2-Oxobutanoate (R01001, EC 4.4.1.1). Catalysed by cystathionine gamma-lyase: CP974_15065.

Shikimate pathway, phosphoenolpyruvate + erythrose-4P => chorismate (module M00022, partly present)
Step 1: Phosphoenolpyruvate + D-Erythrose 4-phosphate => 2-Dehydro-3-deoxy-D-arabino-heptonate 7-phosphate. Phosphoenolpyruvate + D-Erythrose 4-phosphate + H2O <=> 2-Dehydro-3-deoxy-D-arabino-heptonate 7-phosphate + Orthophosphate (R01826, EC 2.5.1.54). Catalysed by 3-deoxy-7-phosphoheptulonate synthase: CP974_07160, CP974_28845.
Step 2: 2-Dehydro-3-deoxy-D-arabino-heptonate 7-phosphate => 3-Dehydroquinate. 2-Dehydro-3-deoxy-D-arabino-heptonate 7-phosphate <=> 3-Dehydroquinate + Orthophosphate (R03083, EC 4.2.3.4). Catalysed by 3-dehydroquinate synthase: CP974_03875.
Step 3: 3-Dehydroquinate => 3-Dehydroshikimate. 3-Dehydroquinate <=> 3-Dehydroshikimate + H2O (R03084, EC 4.2.1.10). Catalysed by 3-dehydroquinate dehydratase II: aroQ (CP974_03870).
Step 4: 3-Dehydroshikimate => Shikimate. Reaction R02413.
Step 5: Shikimate => Shikimate 3-phosphate. ATP + Shikimate <=> ADP + Shikimate 3-phosphate (R02412, EC 2.7.1.71). Catalysed by shikimate kinase: CP974_03880, CP974_28820.
Step 6: Shikimate 3-phosphate => 5-O-(1-Carboxyvinyl)-3-phosphoshikimate. Phosphoenolpyruvate + Shikimate 3-phosphate <=> Orthophosphate + 5-O-(1-Carboxyvinyl)-3-phosphoshikimate (R03460, EC 2.5.1.19). Catalysed by 3-phosphoshikimate 1-carboxyvinyltransferase: aroA (CP974_20760), aroA (CP974_28830).
Step 7: 5-O-(1-Carboxyvinyl)-3-phosphoshikimate => Chorismate. 5-O-(1-Carboxyvinyl)-3-phosphoshikimate <=> Chorismate + Orthophosphate (R01714, EC 4.2.3.5). Catalysed by chorismate synthase: aroC (CP974_03885), aroC (CP974_28825).

Tryptophan biosynthesis, chorismate => tryptophan (module M00023, partly present)
Step 1: Chorismate => Anthranilate. Chorismate + Ammonia <=> Anthranilate + Pyruvate + H2O (R00985, EC 4.1.3.27). Catalysed by anthranilate synthase component I: CP974_06780. Alternatively: Chorismate + L-Glutamine <=> Anthranilate + Pyruvate + L-Glutamate (R00986, EC 4.1.3.27). Catalysed by anthranilate synthase component I: CP974_06780.
Step 2: Anthranilate => N-(5-Phospho-D-ribosyl)anthranilate. N-(5-Phospho-D-ribosyl)anthranilate + Diphosphate <=> Anthranilate + 5-Phospho-alpha-D-ribose 1-diphosphate (R01073, EC 2.4.2.18). Catalysed by anthranilate phosphoribosyltransferase: trpD (CP974_07300).
Step 3: N-(5-Phospho-D-ribosyl)anthranilate <=> 1-(2-Carboxyphenylamino)-1-deoxy-D-ribulose 5-phosphate (R03509, EC 5.3.1.24). Catalysed by phosphoribosylanthranilate isomerase: CP974_25340; phosphoribosyl isomerase A: priA.
Step 4: 1-(2-Carboxyphenylamino)-1-deoxy-D-ribulose 5-phosphate => Indoleglycerol phosphate. 1-(2-Carboxyphenylamino)-1-deoxy-D-ribulose 5-phosphate <=> Indoleglycerol phosphate + CO2 + H2O (R03508, EC 4.1.1.48). Catalysed by indole-3-glycerol phosphate synthase: trpC (CP974_06760).
Step 5: Indoleglycerol phosphate => L-Tryptophan. L-Serine + Indoleglycerol phosphate <=> L-Tryptophan + D-Glyceraldehyde 3-phosphate + H2O (R02722, EC 4.2.1.20). Catalysed by tryptophan synthase alpha chain: CP974_06745; tryptophan synthase beta chain: trpB (CP974_06750).

Phenylalanine biosynthesis, chorismate => phenylpyruvate => phenylalanine (module M00024, partly present)
Step 1: Chorismate <=> Prephenate (R01715, EC 5.4.99.5). Catalysed by chorismate mutase: CP974_18755.
Step 2: Prephenate => Phenylpyruvate. Prephenate <=> Phenylpyruvate + H2O + CO2 (R01373, EC 4.2.1.51). Catalysed by prephenate dehydratase: pheA (CP974_15210).
Step 3: Phenylpyruvate => L-Phenylalanine. L-Phenylalanine + 2-Oxoglutarate <=> Phenylpyruvate + L-Glutamate (R00694, EC 2.6.1.1, 2.6.1.9). Catalysed by aspartate aminotransferase: CP974_17960, CP974_29355; aspartate aminotransferase: CP974_26350; histidinol-phosphate aminotransferase: CP974_05625, CP974_06825, hisC.

Tyrosine biosynthesis, chorismate => HPP => tyrosine (module M00025, partly present)
Step 1: Chorismate => Prephenate. Reaction R01715 (CP974_18755), as in step 1 of module M00024.
Step 2: Prephenate => 3-(4-Hydroxyphenyl)pyruvate. Prephenate + NAD+ <=> 3-(4-Hydroxyphenyl)pyruvate + CO2 + NADH + H+ (R01728, EC 1.3.1.12). Catalysed by prephenate dehydrogenase: CP974_05135.
Step 3: 3-(4-Hydroxyphenyl)pyruvate => L-Tyrosine. L-Tyrosine + 2-Oxoglutarate <=> 3-(4-Hydroxyphenyl)pyruvate + L-Glutamate (R00734, EC 2.6.1.1, 2.6.1.9). Catalysed by aspartate aminotransferase: CP974_17960, CP974_29355; aspartate aminotransferase: CP974_26350; histidinol-phosphate aminotransferase: CP974_05625, CP974_06825, hisC.

Isoleucine biosynthesis, pyruvate => 2-oxobutanoate (module M00535, partly present)
Step 1: Pyruvate => (R)-2-Methylmalate. Reaction R07399.
Step 2: (R)-2-Methylmalate => 2-Methylmaleate. (R)-2-Methylmalate <=> 2-Methylmaleate + H2O (R03896, EC 4.2.1.35). Catalysed by 3-isopropylmalate/(R)-2-methylmalate dehydratase large subunit: leuC (CP974_22215), leuC (CP974_29340); 3-isopropylmalate/(R)-2-methylmalate dehydratase small subunit: leuD (CP974_22220), leuD (CP974_29350).
Step 3: 2-Methylmaleate => D-erythro-3-Methylmalate. 2-Methylmaleate + H2O <=> D-erythro-3-Methylmalate (R03898, EC 4.2.1.35). Catalysed by 3-isopropylmalate/(R)-2-methylmalate dehydratase large subunit: leuC; 3-isopropylmalate/(R)-2-methylmalate dehydratase small subunit: leuD.
Step 4: D-erythro-3-Methylmalate => 2-Oxobutanoate. 2-Oxobutanoate + CO2 + NADH + H+ <=> D-erythro-3-Methylmalate + NAD+ (R00994, EC 1.1.1.85). Catalysed by 3-isopropylmalate dehydrogenase: CP974_22060.

Formaldehyde assimilation, ribulose monophosphate pathway (module M00345, partly present)
Step 1: D-Ribulose 5-phosphate + Formaldehyde <=> D-arabino-Hex-3-ulose 6-phosphate. Reaction R05338.
Step 2: D-arabino-Hex-3-ulose 6-phosphate <=> D-Fructose 6-phosphate. Reaction R05339.
Step 3: D-Fructose 6-phosphate <=> D-Fructose 1,6-bisphosphate. ATP + D-Fructose 6-phosphate <=> ADP + D-Fructose 1,6-bisphosphate (R00756, EC 2.7.1.11). Catalysed by ATP-dependent phosphofructokinase / diphosphate-dependent phosphofructokinase: CP974_02655, CP974_21680.
Step 4: D-Fructose 1,6-bisphosphate <=> D-Glyceraldehyde 3-phosphate. D-Fructose 1,6-bisphosphate <=> Glycerone phosphate + D-Glyceraldehyde 3-phosphate (R01068, EC 4.1.2.13). Catalysed by fructose-bisphosphate aldolase, class II: CP974_13415, CP974_16025.

Further reactions
- L-Threonine => 2-Oxobutanoate. L-Threonine <=> 2-Oxobutanoate + Ammonia (R00996, EC 4.3.1.19). Catalysed by threonine dehydratase: CP974_12705, CP974_19695.
- L-Methionine => S-Adenosyl-L-methionine. Orthophosphate + Diphosphate + S-Adenosyl-L-methionine <=> ATP + L-Methionine + H2O (R00177, EC 2.5.1.6). Catalysed by S-adenosylmethionine synthetase: CP974_03780.
- S-Adenosyl-L-homocysteine => S-Ribosyl-L-homocysteine. S-Adenosyl-L-homocysteine + H2O <=> S-Ribosyl-L-homocysteine + Adenine (R00194, EC 3.2.2.9). Catalysed by adenosylhomocysteine nucleosidase: CP974_19740.
- O-Phospho-L-homoserine => L-Threonine. O-Phospho-L-homoserine + H2O <=> L-Threonine + Orthophosphate (R01466, EC 4.2.3.1). Catalysed by threonine synthase: CP974_13365, CP974_20195, CP974_21350.
- L-Arogenate => L-Phenylalanine. L-Arogenate <=> L-Phenylalanine + H2O + CO2 (R00691, EC 4.2.1.51). Catalysed by prephenate dehydratase: pheA.
- D-Ribose 5-phosphate => 5-Phospho-alpha-D-ribose 1-diphosphate. ATP + D-Ribose 5-phosphate <=> AMP + 5-Phospho-alpha-D-ribose 1-diphosphate (R01049, EC 2.7.6.1). Catalysed by ribose-phosphate pyrophosphokinase: CP974_11855, CP974_25375.
- L-Aspartate 4-semialdehyde => L-2,4-Diaminobutanoate. L-Glutamate + L-Aspartate 4-semialdehyde <=> 2-Oxoglutarate + L-2,4-Diaminobutanoate (R06977, EC 2.6.1.76). Catalysed by diaminobutyrate-2-oxoglutarate transaminase: ectB (CP974_05665), CP974_25555.
- 3-Methyl-2-oxobutanoic acid => alpha-Isopropylmalate. alpha-Isopropylmalate + CoA <=> Acetyl-CoA + 3-Methyl-2-oxobutanoic acid + H2O (R01213, EC 2.3.3.13). Catalysed by 2-isopropylmalate synthase: leuA (CP974_09065), CP974_22095, CP974_29365.
- alpha-Isopropylmalate => (2R,3S)-3-Isopropylmalate. (2R,3S)-3-Isopropylmalate <=> alpha-Isopropylmalate (R10170, EC 4.2.1.33). Catalysed by 3-isopropylmalate/(R)-2-methylmalate dehydratase large subunit: leuC; 3-isopropylmalate/(R)-2-methylmalate dehydratase small subunit: leuD.
- (2R,3S)-3-Isopropylmalate => 4-Methyl-2-oxopentanoate. (2R,3S)-3-Isopropylmalate + NAD+ <=> 4-Methyl-2-oxopentanoate + CO2 + NADH + H+ (R10052, EC 1.1.1.85). Catalysed by 3-isopropylmalate dehydrogenase: CP974_22060.
- L-Aspartate <=> Oxaloacetate. L-Aspartate + 2-Oxoglutarate <=> Oxaloacetate + L-Glutamate (R00355, EC 2.6.1.1). Catalysed by aspartate aminotransferase: CP974_17960, CP974_29355; aspartate aminotransferase: CP974_26350.
- L-Aspartate => L-Asparagine. ATP + L-Aspartate + L-Glutamine + H2O <=> AMP + Diphosphate + L-Asparagine + L-Glutamate (R00578, EC 6.3.5.4). Catalysed by asparagine synthase (glutamine-hydrolysing): CP974_00520, CP974_04890, CP974_26600, asnB (CP974_28060).
- L-Glutamate => L-Glutamine. ATP + L-Glutamate + Ammonia <=> ADP + Orthophosphate + L-Glutamine (R00253, EC 6.3.1.2). Catalysed by glutamine synthetase: CP974_04450, glnA (CP974_07555), CP974_07580, glnA (CP974_07690).
- L-Glutamine => L-Glutamate. 2 L-Glutamate + NADP+ <=> L-Glutamine + 2-Oxoglutarate + NADPH + H+ (R00114, EC 1.4.1.13). Catalysed by glutamate synthase (NADPH) large chain: CP974_06720; glutamate synthase (NADPH) small chain: CP974_06715.
- L-Threonine <=> Glycine. L-Threonine <=> Glycine + Acetaldehyde (R00751, EC 4.1.2.48). Catalysed by threonine aldolase: CP974_02105.
- Glycine <=> L-Serine. 5,10-Methylenetetrahydrofolate + Glycine + H2O <=> Tetrahydrofolate + L-Serine (R00945, EC 2.1.2.1). Catalysed by glycine hydroxymethyltransferase: CP974_19045, CP974_21400, CP974_21840.
- L-Serine => Pyruvate. L-Serine <=> Pyruvate + Ammonia (R00220, EC 4.3.1.17, 4.3.1.19). Catalysed by L-serine dehydratase: CP974_21835; threonine dehydratase: CP974_12705, CP974_19695.
- 2-Oxoglutarate <=> L-Glutamate. L-Alanine + 2-Oxoglutarate <=> Pyruvate + L-Glutamate (R00258, EC 2.6.1.2). Catalysed by alanine-synthesizing transaminase: CP974_06550, CP974_19780.
- (S)-1-Pyrroline-5-carboxylate => L-Proline. L-Proline + NAD+ <=> (S)-1-Pyrroline-5-carboxylate + NADH + H+ (R01248, EC 1.5.1.2). Catalysed by pyrroline-5-carboxylate reductase: proC.
- L-Histidinol => L-Histidine. L-Histidinol + 2 NAD+ + H2O <=> L-Histidine + 2 NADH + 2 H+ (R01158, EC 1.1.1.23). Catalysed by histidinol dehydrogenase: hisD.
- L-Leucine <=> 4-Methyl-2-oxopentanoate. L-Leucine + 2-Oxoglutarate <=> 4-Methyl-2-oxopentanoate + L-Glutamate (R01090, EC 2.6.1.42). Catalysed by branched-chain amino acid aminotransferase: CP974_04125, CP974_22065.

Modules complete in this genome
- Valine/isoleucine biosynthesis, pyruvate => valine / 2-oxobutanoate => isoleucine (M00019)
- Serine biosynthesis, glycerate-3P => serine (M00020)
- Histidine biosynthesis, PRPP => histidine (M00026)
- Ornithine biosynthesis, glutamate => ornithine (M00028)
- Ectoine biosynthesis, aspartate => ectoine (M00033)
- Cysteine biosynthesis, homocysteine + serine => cysteine (M00338)
- Citrate cycle, first carbon oxidation, oxaloacetate => 2-oxoglutarate (M00010)
- Glycolysis, core module involving three-carbon compounds (M00002)
- PRPP biosynthesis, ribose-5P => PRPP (M00005)
- Pentose phosphate pathway, non-oxidative phase, fructose-6P => ribose-5P (M00007)
- Proline biosynthesis, glutamate => proline (M00015)
- Lysine biosynthesis, succinyl-DAP pathway, aspartate => lysine (M00016)
- Methionine biosynthesis, aspartate => homoserine => methionine (M00017)
- Threonine biosynthesis, aspartate => homoserine => threonine (M00018)
- Isoleucine biosynthesis, threonine => 2-oxobutanoate => isoleucine (M00570)
- Leucine biosynthesis, 2-oxoisovalerate => 2-oxoisocaproate (M00432)
- Arginine biosynthesis, ornithine => arginine (M00844)
